1122984.13 (emmamglass/PATHGENN): Fructose and mannose metabolism
Organism: Prevotella intermedia ATCC 25611 = DSM 20706
10 reactions and 15 genes.
The model file names no subsystems; reactions are grouped by the subsystem or pathway that their identifiers have in BiGG, VMH, KEGG or MetaCyc, so a group may be only a fragment of its pathway.
Gene identifiers with a prefix, such as lmf:LMOf2365_1901, appear to be sequence matches in KEGG and can belong to other species.

1. D-Mannose 6-phosphate 1,6-phosphomutase, EC 5.4.2.8
   D-Mannose1-phosphate ⇌ D-mannose-6-phosphate  (cytosol)
   Genes: lmf:LMOf2365_1901 or pit:PIN17_0458

2. D-mannose-6-phosphate aldose-ketose-isomerase, EC 5.3.1.8
   D-mannose-6-phosphate ⇌ 6-O-phosphonato-beta-D-fructofuranose  (cytosol)
   Genes: pit:PIN17_A1239 or nab:B1sIIB91_02610

3. Diphosphate:Beta-D-Fructose-6-Phosphate 1-Phosphotransferase, EC 2.7.1.90
   6-O-phosphonato-beta-D-fructofuranose + PPi ⇌ Phosphate + H+ + 1,6-di-O-phosphonato-beta-D-fructofuranose  (cytosol)
   Genes: pit:PIN17_A1389

4. ATP:D-fructose 6-phosphotransferase, EC 2.7.1.1, 2.7.1.4
   ATP + D-Fructose ⇌ ADP + H+ + 6-O-phosphonato-beta-D-fructofuranose  (cytosol)
   Genes: pit:PIN17_A0136

5. D-Fructose 1-phosphate D-glyceraldehyde-3-phosphate-lyase, EC 4.1.2.13
   D-fructose-1-phosphate ⇌ D-Glyceraldehyde + Glycerone-phosphate  (cytosol)
   Genes: pit:PIN17_A1057

6. Mannose-1-Phosphate Guanylyltransferase, EC 2.7.7.13
   GTP + D-Mannose1-phosphate → GDP-mannose + PPi  (cytosol)
   Genes: pit:PIN17_A1440 or pet:PEIBARAKI_6548 or pit:PIN17_A0702 or ful:C4N20_04100

7. GDP-D-mannose 4,6-dehydratase, EC 4.2.1.47
   GDP-mannose → GDP-4-dehydro-D-rhamnose + H2O  (cytosol)
   Genes: pit:PIN17_A1441

8. GDP-L-fucose synthase, EC 1.1.1.271
   NADPH + H+ + GDP-4-dehydro-D-rhamnose ⇌ GDP-L-fucose + NADP  (cytosol)
   Genes: pit:PIN17_A1544

9. D-Allose-6-Phosphate Aldose-Ketose-Isomerase, EC 5.3.1.-
   D-Allose 6-phosphate ⇌ Allulose 6-phosphate  (cytosol)
   Genes: pit:PIN17_A1359

10. beta-D-Fructan fructohydrolase, EC 3.2.1.80
   Levan + H2O ⇌ D-Fructose  (cytosol)
   Genes: pit:PIN17_A0134